Terpenoid backbone biosynthesis in Campylobacter coli H6
Subsystem of AGORA2 Campylobacter coli H6, a genome-scale metabolic model of Campylobacter coli H6, version 2.01. It holds 12 reactions and 8 genes.

1. 1-deoxy-D-xylulose 5-phosphate synthase, EC 4.1.3.37
   Glyceraldehyde 3-phosphate + proton + Pyruvate => Carbon dioxide + 1-deoxy-D-xylulose 5-phosphate  (cytosol)
   Genes: 887309.3.230.peg

2. 1-deoxy-D-xylulose reductoisomerase, reversible, EC 1.1.1.267
   1-deoxy-D-xylulose 5-phosphate + proton + Nicotinamide adenine dinucleotide phosphate - reduced <=> 2-C-methyl-D-erythritol 4-phosphate + Nicotinamide adenine dinucleotide phosphate  (cytosol)
   Genes: CCO91_RS02355 or WP_002834216.1

3. 2-C-methyl-D-erythritol 4-phosphate cytidylyltransferase, EC 2.7.7.60
   2-C-methyl-D-erythritol 4-phosphate + CTP + proton => 4-(cytidine 5-diphospho)-2-C-methyl-D-erythritol + Diphosphate  (cytosol)
   Genes: CCO91_RS07470

4. 4-(cytidine 5-diphospho)-2-C-methyl-D-erythritol kinase, EC 2.7.1.148
   4-(cytidine 5-diphospho)-2-C-methyl-D-erythritol + ATP => 2-phospho-4-(cytidine 5-diphospho)-2-C-methyl-D-erythritol + ADP + proton  (cytosol)
   Genes: CCO91_RS03120

5. 2-C-methyl-D-erythritol 2,4-cyclodiphosphate synthase, EC 4.6.1.12
   2-phospho-4-(cytidine 5-diphospho)-2-C-methyl-D-erythritol => 2-C-methyl-D-erythritol 2,4-cyclodiphosphate + CMP  (cytosol)
   Genes: CCO91_RS07470

6. 2C-methyl-D-erythritol 2,4 cyclodiphosphate dehydratase, EC 1.17.7.1
   2-C-methyl-D-erythritol 2,4-cyclodiphosphate + Nicotinamide adenine dinucleotide - reduced => 1-hydroxy-2-methyl-2-(E)-butenyl 4-diphosphate + Water + Nicotinamide adenine dinucleotide  (cytosol)
   Genes: CCO91_RS06760

7. 1-hydroxy-2-methyl-2-(E)-butenyl 4-diphosphate reductase (dmpp), EC 1.17.1.2
   1-hydroxy-2-methyl-2-(E)-butenyl 4-diphosphate + proton + Nicotinamide adenine dinucleotide - reduced => Dimethylallyl diphosphate + Water + Nicotinamide adenine dinucleotide  (cytosol)

8. dimethylallyl-diphosphate:leachianone-G 2-dimethylallyltransferase
   Dimethylallyl diphosphate + Leachianone G <=> Diphosphate + Sophoraflavanone G  (cytosol)
   Genes: CCO91_RS03630

9. Hexaprenyl-pyrophosphate-synthase, EC 2.5.1.83
   Farnesyl diphosphate + 3 Isopentenyl diphosphate => all-trans-Hexaprenyl diphosphate + 3 Diphosphate  (cytosol)

10. trans-hexaprenyltranstransferase, EC 2.5.1.30
   all-trans-Hexaprenyl diphosphate + Isopentenyl diphosphate => all-trans-Heptaprenyl diphosphate + Diphosphate  (cytosol)

11. all-trans-Heptaprenyltransferase, EC 2.5.1.90
   all-trans-Heptaprenyl diphosphate + Isopentenyl diphosphate => all-trans-Octaprenyl diphosphate + Diphosphate  (cytosol)

12. S-prenyl-L-cysteine:oxygen oxidoreductase
   Water + O2 + Prenyl-L-cysteine => L-cysteine + Hydrogen peroxide + Prenal  (cytosol)
   Genes: msrA

Genes: CCO91_RS03120, CCO91_RS02355, WP_002834216.1, 887309.3.230.peg, CCO91_RS03630, CCO91_RS06760, CCO91_RS07470, msrA